# De Novo Triacylglycerol Biosynthesis TG(18:2(9Z,12Z)/14:1(9Z)/22:6(4Z,7Z,10Z,13Z,16Z,19Z)) (SMP0024213, PW025088)

Organism: Homo sapiens
Category: Metabolite Pathway / Metabolic

## Summary
A triglyceride (TG, triacylglycerol, TAG, or triacylglyceride) is an ester derived from glycerol and three fatty acids. Triglycerides are the main constituents of body fat in humans and other animals, as well as vegetable fat. They are also present in the blood to enable the bidirectional transference of adipose fat and blood glucose from the liver, and are a major component of human skin oils. (Wikipedia) De novo biosynthesis of triglycerides is also known as the phosphatidic acid pathway, and it is mainly associated with the liver and adipose tissue. All membrane-localized enzymes are coloured dark green in the image. First, dihydroxyacetone phosphate (or glycerone phosphate) from glycolysis is used by the cytosolic enzyme glycerol-3-phosphate dehydrogenase [NAD(+)] to synthesize sn-glycerol 3-phosphate. Second, the mitochondrial outer membrane enzyme glycerol-3-phosphate acyltransferase esterifies an acyl-group to the sn-1 position of sn-glycerol 3-phosphate to form 1-acyl-sn-glycerol 3-phosphate (lysophosphatidic acid or LPA). The next three steps are localized to the endoplasmic reticulum membrane. The enzyme 1-acyl-sn-glycerol-3-phosphate acyltransferase converts LPA into phosphatidic acid (1,2-diacyl-sn-glycerol 3-phosphate) by esterifying an acyl-group to the sn-2 position of the glycerol backbone. Next, magnesium-dependent phosphatidate phosphatase catalyzes the conversion of phosphatidic acid into diacylglycerol. Last, the enzyme diacylglycerol O-acyltransferase synthesizes triacylglycerol from diacylglycerol and a fatty acyl-CoA.

## Proteins
Glycerol-3-phosphate acyltransferase 1, mitochondrial (GPAM, Q9HCL2); Glycerol-3-phosphate dehydrogenase [NAD(+)], cytoplasmic (GPD1, P21695); 1-acyl-sn-glycerol-3-phosphate acyltransferase alpha (AGPAT1, Q99943); Diacylglycerol O-acyltransferase 1 (DGAT1, O75907); Phosphatidate phosphatase LPIN1 (LPIN1, Q14693)

## Metabolites
Coenzyme A; DG(18:2(9Z,12Z)/14:1(9Z)/0:0); Dihydroxyacetone phosphate; Docosahexaenoyl-CoA; Glycerol 3-phosphate; Hydrogen Ion; LPA(18:2(9Z,12Z)/0:0); Linoleoyl-CoA; Myristoleoyl-CoA; NAD; NADH; PA(18:2(9Z,12Z)/14:1(9Z)); Phosphate; TG(18:2(9Z,12Z)/14:1(9Z)/22:6(4Z,7Z,10Z,13Z,16Z,19Z)); Water

## Steps
1. NADH + Dihydroxyacetone phosphate + Hydrogen Ion => NAD + Glycerol 3-phosphate; catalysed by Glycerol-3-phosphate dehydrogenase [NAD(+)], cytoplasmic (GPD1)
2. Linoleoyl-CoA + Glycerol 3-phosphate => Coenzyme A + LPA(18:2(9Z,12Z)/0:0); catalysed by Glycerol-3-phosphate acyltransferase 1, mitochondrial (GPAM)
3. LPA(18:2(9Z,12Z)/0:0) + Myristoleoyl-CoA => Coenzyme A + PA(18:2(9Z,12Z)/14:1(9Z)); catalysed by 1-acyl-sn-glycerol-3-phosphate acyltransferase alpha (AGPAT1)
4. PA(18:2(9Z,12Z)/14:1(9Z)) + Water => DG(18:2(9Z,12Z)/14:1(9Z)/0:0) + Phosphate; catalysed by Phosphatidate phosphatase LPIN1 (LPIN1)
5. Docosahexaenoyl-CoA + DG(18:2(9Z,12Z)/14:1(9Z)/0:0) => Coenzyme A + TG(18:2(9Z,12Z)/14:1(9Z)/22:6(4Z,7Z,10Z,13Z,16Z,19Z)); catalysed by Diacylglycerol O-acyltransferase 1 (DGAT1)

## Linked pathways
Glycolysis via Dihydroxyacetone phosphate

## References
PMID 18238778, PMID 21873652, PMID 16214399, PMID 8944226, PMID 24549054, PMID 7772607, PMID 14702039, PMID 17974005